TgondiiRH (maureencarey/paradigm): Lysine metabolism
Organism: an organism or community that the file does not name
3 reactions.
The model file names no subsystems; reactions are grouped by the subsystem or pathway that their identifiers have in BiGG, VMH, KEGG or MetaCyc, so a group may be only a fragment of its pathway.

1. 2 aminoadipate transaminase (AATA), EC 2.6.1.39
   2 Oxoadipate [cytoplasm] + L_Glutamate [cytosol] → L 2 Aminoadipate [cytoplasm] + 2-Oxoglutarate [cytoplasm]

2. L-2-aminoadipate shuttle (cytosol/mitochondria) (2AMADPTm)
   L 2 Aminoadipate [cytoplasm] + 2-Oxoglutarate [mitochondrion] → L 2 Aminoadipate [mitochondrion] + 2-Oxoglutarate [cytoplasm]

3. L-2-Aminoadipate:2-oxoglutarate aminotransferase Lysine biosynthesis / Lysine degradation EC:2.6.1.39 (r0450)
   L 2 Aminoadipate + 2-Oxoglutarate → 2 Oxoadipate + L-Glutamate  (mitochondrion)